Purine metabolism in Chlamydia trachomatis L1/440/LN
Subsystem of Path2Models BMID000000142714, a genome-scale metabolic model of Chlamydia trachomatis L1/440/LN. It holds 48 reactions and 38 genes.
The model assigns no subsystems; reactions are grouped by the KEGG pathway of their KEGG reaction, so a group may be only a fragment of its pathway. Arrows are two-way because the pipeline did not curate directions.

reaction | equation | compartment | EC | gene rule | PMID
MNXR4545_i: ATP:pyruvate 2-O-phosphotransferase | pyruvate + ATP ⇌ H(+) + ADP + phosphoenolpyruvate | intracellular | 2.7.1.40 | L1440_00345 or L1440_00529 or MetaCyc_GJU4_351_MONOMER | -
MNXR59149_i: GTP:pyruvate 2-O-phosphotransferase | H(+) + pyruvate + GTP ⇌ H(+) + GDP(2-) + phosphoenolpyruvate | intracellular | 2.7.1.40 | L1440_00345 or L1440_00529 | -
MNXR55888_i: 2'-Deoxyguanosine 5'-diphosphate:oxidized-thioredoxin 2'-oxidoreductase | thioredoxin + GDP(2-) ⇌ thioredoxin disulfide + H2O + dGDP | intracellular | 1.17.4.1 | L1440_00883 or L1440_00884 or MetaCyc_GJU4_880_MONOMER or MetaCyc_GJU4_881_MONOMER | -
MNXR55214_i: ATP:dGMP phosphotransferase | dGDP + ADP ⇌ ATP + dGMP(2-) | intracellular | 2.7.4.12, 2.7.4.8 | L1440_00032 | -
MNXR3881_i: 2'-Deoxyguanosine 5'-monophosphate phosphohydrolase | H2O + dGMP(2-) ⇌ 2'-deoxyguanosine + phosphate | intracellular | 3.1.3.2, 3.1.3.31, 3.1.3.5, 3.1.3.6, 3.6.1.11 | L1440_00223 | -
MNXR1527_i: ATP:deoxyguanosine 5'-phosphotransferase | H(+) + dGMP(2-) + ADP ⇌ ATP + 2'-deoxyguanosine | intracellular | 2.7.1.113, 2.7.1.74 | L1440_00223 | -
MNXR3894_i: 2'-Deoxyguanosine 5'-triphosphate diphosphohydrolase | H2O + dGTP(3-) ⇌ H(+) + diphosphate(3-) + dGMP(2-) | intracellular | 3.5.4.25, 3.6.1.-, 3.6.1.19, 3.6.1.23, 3.6.1.55, 3.6.1.56 | L1440_00639 | -
MNXR59150_i: ATP:polynucleotide adenylyltransferase | ATP + A 3'-phosphopolynucleotide ⇌ diphosphate(3-) + A 3'-phosphopolynucleotide | intracellular | 2.7.7.19, 2.7.7.48, 2.7.7.6 | L1440_00321 or L1440_00322 or L1440_00537 | -
MNXR59152_i: polyribonucleotide:phosphate adenylyltransferase | A 3'-phosphopolynucleotide + phosphate ⇌ A 3'-phosphopolynucleotide + ADP | intracellular | 2.7.7.8 | L1440_00899 | -
MNXR59154_i: polyribonucleotide:phosphate guanylyltransferase | A 3'-phosphopolynucleotide + phosphate ⇌ GDP(2-) + A 3'-phosphopolynucleotide | intracellular | 2.7.7.8 | L1440_00899 | -
MNXR59156_i: GTP:RNA guanylyltransferase (DNA-directed) | A 3'-phosphopolynucleotide + GTP ⇌ diphosphate(3-) + A 3'-phosphopolynucleotide | intracellular | 2.7.7.48, 2.7.7.6 | L1440_00321 or L1440_00322 or L1440_00537 | -
MNXR14582_i: Deoxyadenosine 5'-triphosphate:DNA deoxynucleotidyltransferase (DNA-directed) | diphosphate(3-) + DNA ⇌ dATP + DNA | intracellular | 2.7.7.7 | L1440_00049 or L1440_00078 or L1440_00190 or L1440_00268 or L1440_00347 or L1440_00521 or L1440_00566 or L1440_00576 | -
MNXR55765_i: ATP:dADP phosphotransferase | ATP + dADP ⇌ dATP + ADP | intracellular | 2.7.4.6 | L1440_00529 or L1440_00345 or MetaCyc_GJU4_531_MONOMER | -
MNXR59224_i: dATP:pyruvate 2-O-phosphotransferase | pyruvate + dATP ⇌ H(+) + dADP + phosphoenolpyruvate | intracellular | 2.7.1.40 | L1440_00345 or L1440_00529 | -
MNXR55886_i: 2'-Deoxyadenosine 5'-diphosphate:oxidized-thioredoxin 2'-oxidoreductase | thioredoxin + ADP ⇌ thioredoxin disulfide + H2O + dADP | intracellular | 1.17.4.1 | L1440_00883 or L1440_00884 or MetaCyc_GJU4_880_MONOMER or MetaCyc_GJU4_881_MONOMER | -
MNXR55198_i: ATP:dAMP phosphotransferase | dADP + ADP ⇌ ATP + dAMP | intracellular | 2.7.4.11, 2.7.4.3 | L1440_00130 | -
MNXR3879_i: 2'-Deoxyadenosine 5'-monophosphate phosphohydrolase | H2O + dAMP ⇌ 2'-deoxyadenosine + phosphate | intracellular | 3.1.3.5 | L1440_00223 | -
MNXR1405_i: ATP:deoxyadenosine 5'-phosphotransferase | H(+) + dAMP + ADP ⇌ ATP + 2'-deoxyadenosine | intracellular | 2.7.1.74, 2.7.1.76 | L1440_00223 | -
MNXR59293_i: dGTP:pyruvate 2-O-phosphotransferase | pyruvate + dGTP(3-) ⇌ H(+) + dGDP + phosphoenolpyruvate | intracellular | 2.7.1.40 | L1440_00345 or L1440_00529 | -
MNXR55762_i: ATP:dGDP phosphotransferase | H(+) + ATP + dGDP ⇌ dGTP(3-) + ADP | intracellular | 2.7.4.6 | L1440_00529 or L1440_00345 or MetaCyc_GJU4_531_MONOMER | -
MNXR14583_i: Deoxyguanosine 5'-triphosphate:DNA deoxynucleotidyltransferase (DNA-directed) | diphosphate(3-) + DNA ⇌ dGTP(3-) + DNA | intracellular | 2.7.7.7 | L1440_00049 or L1440_00078 or L1440_00190 or L1440_00268 or L1440_00347 or L1440_00521 or L1440_00566 or L1440_00576 | -
MNXR3904_i: Inosine 5'-triphosphate pyrophosphohydrolase | H2O + ITP(3-) ⇌ H(+) + diphosphate(3-) + IMP(2-) | intracellular | 3.6.1.-, 3.6.1.19, 3.6.1.8 | L1440_00639 | -
MNXR3873_i: Inosine 5'-monophosphate phosphohydrolase | inosine + phosphate ⇌ IMP(2-) + H2O | intracellular | 3.1.3.1, 3.1.3.31, 3.1.3.5 | L1440_00223 or MetaCyc_GJU4_229_MONOMER | -
MNXR3100_i: IMP:NAD+ oxidoreductase | H(+) + NADH(2-) + 5'-xanthylate(2-) ⇌ IMP(2-) + H2O + NAD(+) | intracellular | 1.1.1.205 | - | -
MNXR54990_i: IMP:L-aspartate ligase (GDP-forming) | H(+) + IMP(2-) + L-aspartate(1-) + GTP ⇌ 2 H(+) + GDP(2-) + N(6)-(1,2-dicarboxylatoethyl)-AMP(4-) + phosphate | intracellular | 6.3.4.4 | - | -
MNXR514_i: N6-(1,2-dicarboxyethyl)AMP AMP-lyase (fumarate-forming) | AMP + fumarate(2-) ⇌ N(6)-(1,2-dicarboxylatoethyl)-AMP(4-) | intracellular | 4.3.2.2 | - | -
MNXR55568_i: ATP:GMP phosphotransferase | H(+) + GMP(3-) + ATP ⇌ GDP(2-) + ADP | intracellular | 2.7.4.8 | L1440_00032 or MetaCyc_GJU4_31_MONOMER | -
MNXR55757_i: ATP:GDP phosphotransferase | H(+) + GTP + ADP ⇌ ATP + GDP(2-) | intracellular | 2.7.4.6, 2.7.4.8 | L1440_00529 or L1440_00345 or MetaCyc_GJU4_531_MONOMER | -
MNXR3897_i: GTP diphosphohydrolase (diphosphate-forming) | H2O + GTP ⇌ H(+) + diphosphate(3-) + GMP(3-) | intracellular | 3.5.4.25, 3.6.1.19, 3.6.1.55, 3.6.1.8, 3.6.1.9 | L1440_00639 | -
MNXR3882_i: Guanosine 5'-monophosphate phosphohydrolase | guanosine + phosphate ⇌ GMP(3-) + H2O | intracellular | 3.1.3.1, 3.1.3.2, 3.1.3.25, 3.1.3.31, 3.1.3.5, 3.1.3.6, 3.6.1.11 | L1440_00223 or MetaCyc_GJU4_229_MONOMER | -
MNXR55611_i: GMP:diphosphate 5-phospho-alpha-D-ribosyltransferase | guanine + 5-phosphoribosyl diphosphate ⇌ diphosphate(3-) + GMP(3-) | intracellular | 2.4.2.22, 2.4.2.7, 2.4.2.8 | - | -
MNXR32727_i: Xanthosine-5'-phosphate:L-glutamine amido-ligase (AMP-forming) | H2O + 5'-xanthylate(2-) + ATP + L-glutamine zwitterion ⇌ 2 H(+) + diphosphate(3-) + GMP(3-) + AMP + L-glutamate | intracellular | 6.3.4.1, 6.3.5.2 | - | -
MNXR2788_i: Xanthosine-5'-phosphate:ammonia ligase (AMP-forming) | 2 H(+) + diphosphate(3-) + GMP(3-) + AMP ⇌ NH4(+) + 5'-xanthylate(2-) + ATP | intracellular | 6.3.4.1, 6.3.5.2 | - | -
MNXR3872_i: Xanthosine 5'-phosphate phosphohydrolase | H2O + 5'-xanthylate(2-) ⇌ xanthosine + phosphate | intracellular | 3.1.3.5 | L1440_00223 or MetaCyc_GJU4_229_MONOMER | -
MNXR3896_i: XTP pyrophosphohydrolase | H(+) + diphosphate(3-) + 5'-xanthylate(2-) ⇌ XTP(3-) + H2O | intracellular | 3.6.1.-, 3.6.1.19 | L1440_00639 | -
MNXR55792_i: 2'-Deoxyinosine-5'-triphosphate pyrophosphohydrolase | dITP + H2O ⇌ H(+) + diphosphate(3-) + dIMP | intracellular | 3.6.1.-, 3.6.1.19 | L1440_00639 | -
MNXR54984_i: AMP:diphosphate phospho-D-ribosyltransferase | adenine + 5-phosphoribosyl diphosphate ⇌ diphosphate(3-) + AMP | intracellular | 2.4.2.7, 2.4.2.8 | - | -
MNXR883_i: ATP:ADP phosphatransferase | ATP + ADP ⇌ ATP + ADP | intracellular | 2.4.2.12, 2.7.4.6, 3.6.4.10 | L1440_00529 or L1440_00345 | -
MNXR479_i: ATP:AMP phosphotransferase | AMP + ATP ⇌ 2 ADP | intracellular | 2.7.4.3 | L1440_00130 or MetaCyc_GJU4_132_MONOMER | -
MNXR55766_i: ATP:IDP phosphotransferase | H(+) + ATP + IDP ⇌ ITP(3-) + ADP | intracellular | 2.7.4.6 | L1440_00529 | -
MNXR55758_i: ATP:dIDP phosphotransferase | dIDP + ATP ⇌ dITP + ADP | intracellular | 2.7.4.6 | L1440_00529 | -
MNXR892_i: ATP phosphohydrolase | H2O + ATP ⇌ H(+) + ADP + phosphate | intracellular | 3.6.3.6 | L1440_00311 or L1440_00312 or L1440_00313 or L1440_00314 or L1440_00315 or L1440_00317 or MetaCyc_GJU4_935_MONOMER or MetaCyc_GJU4_641_MONOMER | -
MNXR513_i: ATP:adenylylsulfate 3'-phosphotransferase | H(+) + 3'-phosphoadenosine-5'-phosphosulfate + ADP ⇌ adenosine 5'-phosphosulfate + ATP | intracellular | 2.7.1.25 | L1440_00826 | -
MNXR486_i: ATP:adenosine 5'-phosphotransferase | H(+) + AMP + ADP ⇌ adenosine + ATP | intracellular | 2.7.1.20, 2.7.1.74 | L1440_00223 | -
MNXR3880_i: Adenosine 5'-monophosphate phosphohydrolase | adenosine + phosphate ⇌ AMP + H2O | intracellular | 3.1.3.1, 3.1.3.2, 3.1.3.31, 3.1.3.5, 3.1.3.6, 3.6.1.11, 3.6.1.5, 3.6.1.9 | L1440_00223 or MetaCyc_GJU4_229_MONOMER | -
MNXR4522_i: Adenosine:phosphate alpha-D-ribosyltransferase | adenosine + phosphate ⇌ adenine + alpha-D-ribose 1-phosphate(2-) | intracellular | 2.4.2.1, 2.4.2.28 | - | -
MNXR55044_i: AMP phosphoribohydrolase | adenine + D-ribose 5-phosphate ⇌ AMP + H2O | intracellular | 3.2.2.4 | L1440_00802 or MetaCyc_GJU4_799_MONOMER | -
MNXR4524_i: guanosine:phosphate alpha-D-ribosyltransferase | guanine + alpha-D-ribose 1-phosphate(2-) ⇌ guanosine + phosphate | intracellular | 2.4.2.1, 2.4.2.15 | - | -